One subsystem of SRR9275057.asm1 (Gibbons-Lab/2021_microbiome_course_data), a genome-scale metabolic model of an organism or community that the file does not name: 9 reactions and 10 genes.
The model file names no subsystems; reactions are grouped by the subsystem or pathway that their identifiers have in BiGG, VMH, KEGG or MetaCyc, so a group may be only a fragment of its pathway.

- Choline + NADP+ -> Betaine aldehyde + H+ + NADPH in the cytosol. CHOLD3, encoded by k141_111_2.
- Betaine aldehyde + H2O + NAD+ -> Glycine betaine + 2 H+ + NADH in the cytosol. Betaine-aldehyde dehydrogenase (EC 1.2.1.8), encoded by k141_64_50. Rhea 15305, 15306; KEGG R02565; MetaNetX MNXR96237.
- L-2,4-Diaminobutanoate + 2-Oxoglutarate + H+ -> L-Aspartate 4-semialdehyde + L-Glutamate in the cytosol. DABAAT (EC 2.6.1.76), encoded by k141_161_19. Rhea 11160, 11161; KEGG R06977; MetaNetX MNXR97074.
- Glycine + H+ + Lipoylprotein S2X -> S Aminomethyldihydrolipoylprotein CH6NS2X + CO2 in the cytosol. Glycine-cleavage complex (EC 1.4.4.2), encoded by k141_131_12 or (k141_100_20 and k141_131_12) or (k141_131_12 and k141_55_27 and k141_70_141). KEGG R03425; MetaNetX MNXR100067.
- 2-Oxobutanoate + CoA + NAD+ -> CO2 + NADH + Propanoyl-CoA in the cytosol. 2-Oxobutanoate dehydrogenase, cytosolic, encoded by k141_70_141. Rhea 33223, 33224; MetaNetX MNXR102133.
- L-Serine -> 2-aminoprop-2-enoate + H2O + H+ in the cytosol. SERDA, encoded by k141_101_8.
- 2-aminoprop-2-enoate + H2O + H+ -> Ammonium + Pyruvate in the cytosol. APDH, no gene assigned.
- L-Serine <-> D-Serine in the cytosol. Serine racemase (EC 5.1.1.10, 5.1.1.18), encoded by k141_64_26. Rhea 10980, 10981; KEGG R00589; MetaNetX MNXR104348.
- L-Serine -> H+ + Ammonia + Pyruvate in the cytosol. L-serine ammonia-lyase (EC 4.3.1.15, 4.3.1.17, 4.3.1.19), encoded by k141_160_33. Rhea 19169, 19170; KEGG R00220, R00223; MetaNetX MNXR104339.

Subsystem: Glycine, serine and threonine metabolism